Purine and Pyrimidine Biosynthesis in Clostridium dakarense FF1
Subsystem of EMBL GEMs Clostridium dakarense FF1, a genome-scale metabolic model of Clostridium dakarense FF1. It holds 22 reactions and 22 genes.
The model file names no subsystems; reactions are grouped by the subsystem or pathway that their identifiers have in BiGG, VMH, KEGG or MetaCyc, so a group may be only a fragment of its pathway.

reaction | equation | compartment | EC | gene rule | PMID
Adenylosuccinate synthase | L-Aspartate + GTP + IMP => N6-(1,2-Dicarboxyethyl)-AMP + GDP + 2 H+ + Phosphate | cytosol | 6.3.4.4 | WP_042277448.1 | -
Adenylsuccinate lyase | N6-(1,2-Dicarboxyethyl)-AMP <=> AMP + Fumarate | cytosol | 4.3.2.2 | WP_042272927.1 | -
Adenylosuccinate lyase | (S)-2-[5-Amino-1-(5-phospho-D-ribosyl)imidazole-4-carboxamido]succinate <=> 5-Amino-1-(5-Phospho-D-ribosyl)imidazole-4-carboxamide + Fumarate | cytosol | 4.3.2.2 | WP_042272927.1 | -
Phosphoribosylaminoimidazolecarboxamide formyltransferase | 10-Formyltetrahydrofolate + 5-Amino-1-(5-Phospho-D-ribosyl)imidazole-4-carboxamide <=> 5-Formamido-1-(5-phospho-D-ribosyl)imidazole-4-carboxamide + 5,6,7,8-Tetrahydrofolate | cytosol | 2.1.2.3 | WP_042277721.1 | -
IMP cyclohydrolase | H2O + IMP <=> 5-Formamido-1-(5-phospho-D-ribosyl)imidazole-4-carboxamide | cytosol | 3.5.4.10 | WP_042277721.1 | -
Phosphoribosylglycinamide formyltransferase | 10-Formyltetrahydrofolate + N1-(5-Phospho-D-ribosyl)glycinamide <=> N2-Formyl-N1-(5-phospho-D-ribosyl)glycinamide + H+ + 5,6,7,8-Tetrahydrofolate | cytosol | 2.1.2.2 | WP_042277718.1 | -
Phosphoribosylformylglycinamidine synthase | ATP + N2-Formyl-N1-(5-phospho-D-ribosyl)glycinamide + L-Glutamine + H2O => ADP + 2-(Formamido)-N1-(5-phospho-D-ribosyl)acetamidine + L-Glutamate + H+ + Phosphate | cytosol | 6.3.5.3 | WP_042277723.1 | -
Phosphoribosylaminoimidazole synthase | ATP + 2-(Formamido)-N1-(5-phospho-D-ribosyl)acetamidine => ADP + 5-amino-1-(5-phospho-D-ribosyl)imidazole + 2 H+ + Phosphate | cytosol | 6.3.3.1 | WP_042277716.1 | -
Phosphoribosylaminoimidazole carboxylase | 5-amino-1-(5-phospho-D-ribosyl)imidazole + ATP + Bicarbonate => 5-phosphoribosyl-5-carboxyaminoimidazole + ADP + H+ + Phosphate | cytosol | 6.3.4.18 | WP_042277690.1 | -
Phosphoribosylaminoimidazole carboxylase (mutase rxn) | 5-amino-1-(5-phospho-D-ribosyl)imidazole-4-carboxylate <=> 5-phosphoribosyl-5-carboxyaminoimidazole | cytosol | 5.4.99.18 | WP_042277690.1 or WP_042277711.1 | -
Aspartate carbamoyltransferase | L-Aspartate + Carbamoyl phosphate => N-Carbamoyl-L-aspartate + H+ + Phosphate | cytosol | 2.1.3.2 | - | -
Dihydroorotase | (S)-Dihydroorotate + H2O <=> N-Carbamoyl-L-aspartate + H+ | cytosol | 3.5.2.3 | WP_042271583.1 or WP_042274945.1 | -
CTP synthase (glutamine) | ATP + L-Glutamine + H2O + UTP => ADP + CTP + L-Glutamate + 2 H+ + Phosphate | cytosol | 6.3.4.2 | - | -
Dihydroorotic acid (menaquinone-8) | (S)-Dihydroorotate + Menaquinone 8 => Menaquinol 8 + Orotate | cytosol | - | WP_042277659.1 and WP_042277661.1 | -
Orotate phosphoribosyltransferase | Orotidine 5'-phosphate + Diphosphate <=> Orotate + 5-Phospho-alpha-D-ribose 1-diphosphate | cytosol | 2.4.2.10 | WP_042277663.1 | -
Glutamine phosphoribosyldiphosphate amidotransferase | L-Glutamine + H2O + 5-Phospho-alpha-D-ribose 1-diphosphate => L-Glutamate + Diphosphate + 5-Phospho-beta-D-ribosylamine | cytosol | 2.4.2.14 | WP_042277714.1 | -
Phosphoribosylglycinamide synthase | ATP + Glycine + 5-Phospho-beta-D-ribosylamine <=> ADP + N1-(5-Phospho-D-ribosyl)glycinamide + H+ + Phosphate | cytosol | 6.3.4.13 | WP_042273589.1 | -
IMP dehydrogenase | H2O + IMP + NAD+ => H+ + NADH + Xanthosine 5'-phosphate | cytosol | 1.1.1.205 | WP_042277698.1 or WP_042277990.1 | -
GMP synthase | ATP + L-Glutamine + H2O + Xanthosine 5'-phosphate => AMP + L-Glutamate + GMP + 2 H+ + Diphosphate | cytosol | 6.3.5.2 | WP_042277700.1 | -
Guanylate kinase  GMPdATP | DATP + GMP <=> DADP + GDP | cytosol | 2.7.4.8 | WP_042271723.1 | -
Orotidine-5'-phosphate decarboxylase | H+ + Orotidine 5'-phosphate => CO2 + UMP | cytosol | 4.1.1.23 | WP_042277317.1 | -
Phosphoribosylaminoimidazolesuccinocarboxamide synthase | 5-amino-1-(5-phospho-D-ribosyl)imidazole-4-carboxylate + L-Aspartate + ATP => (S)-2-[5-Amino-1-(5-phospho-D-ribosyl)imidazole-4-carboxamido]succinate + ADP + H+ + Phosphate | cytosol | 6.3.2.6 | WP_042274948.1 or WP_042277713.1 | -

Genes: WP_042272927.1, WP_042277448.1, WP_042277721.1, WP_042277690.1, WP_042277711.1, WP_042277659.1, WP_042277661.1, WP_042271583.1, WP_042274945.1, WP_042277718.1, WP_042271723.1, WP_042277714.1, WP_042277700.1, WP_042277698.1, WP_042277990.1, WP_042277317.1, WP_042277663.1, WP_042273589.1, WP_042277716.1, WP_042274948.1, WP_042277713.1, WP_042277723.1